A KEGG organism pathway
Organism: Natronobacterium gregoryi (Prokaryotes > Archaea > Methanobacteriota > Natronobacterium)
The steps and any description are KEGG's general ones. This genome's genes are matched to them by orthology.

[Reaction sequence 1]
(1) D-Fructose 6-phosphate => D-Glucosamine 6-phosphate. L-Glutamine + D-Fructose 6-phosphate <=> L-Glutamate + D-Glucosamine 6-phosphate (R00768, EC 2.6.1.16). Catalysed by glutamine---fructose-6-phosphate transaminase (isomerizing): Natgr_3336.
(2) D-Glucosamine 6-phosphate => alpha-D-Glucosamine 1-phosphate. alpha-D-Glucosamine 1-phosphate <=> D-Glucosamine 6-phosphate (R02060, EC 5.4.2.10). Catalysed by phosphoglucosamine mutase: Natgr_3333.
(3) alpha-D-Glucosamine 1-phosphate => N-Acetyl-alpha-D-glucosamine 1-phosphate. Acetyl-CoA + alpha-D-Glucosamine 1-phosphate <=> CoA + N-Acetyl-alpha-D-glucosamine 1-phosphate (R05332, EC 2.3.1.157). Catalysed by UDP-N-acetylglucosamine diphosphorylase / glucose-1-phosphate thymidylyltransferase / UDP-N-acetylgalactosamine diphosphorylase / glucosamine-1-phosphate N-acetyltransferase / galactosamine-1-phosphate N-acetyltransferase: Natgr_3335.
(4) N-Acetyl-alpha-D-glucosamine 1-phosphate => UDP-N-acetyl-alpha-D-glucosamine. UTP + N-Acetyl-alpha-D-glucosamine 1-phosphate <=> Diphosphate + UDP-N-acetyl-alpha-D-glucosamine (R00416, EC 2.7.7.23). Catalysed by UDP-N-acetylglucosamine diphosphorylase / glucose-1-phosphate thymidylyltransferase / UDP-N-acetylgalactosamine diphosphorylase / glucosamine-1-phosphate N-acetyltransferase / galactosamine-1-phosphate N-acetyltransferase: Natgr_3335.

[Reaction sequence 2 (genes listed for only part of it)]
(1) D-Fructose 6-phosphate => D-Glucosamine 6-phosphate. Reaction R00768 (Natgr_3336), as in step 1 of reaction sequence 1.
(2) D-Glucosamine 6-phosphate <=> D-Galactosamine 6-phosphate. Reaction R12220. No gene is listed for this step.
(3) D-Galactosamine 6-phosphate => alpha-D-Galactosamine 1-phosphate. Reaction R12221. No gene is listed for this step.
(4) alpha-D-Galactosamine 1-phosphate => N-Acetyl-alpha-D-galactosamine 1-phosphate. Acetyl-CoA + alpha-D-Galactosamine 1-phosphate <=> CoA + N-Acetyl-alpha-D-galactosamine 1-phosphate (R12242, EC 2.3.1.276). Catalysed by UDP-N-acetylglucosamine diphosphorylase / glucose-1-phosphate thymidylyltransferase / UDP-N-acetylgalactosamine diphosphorylase / glucosamine-1-phosphate N-acetyltransferase / galactosamine-1-phosphate N-acetyltransferase: Natgr_3335.
(5) N-Acetyl-alpha-D-galactosamine 1-phosphate => UDP-N-acetyl-D-galactosamine. UTP + N-Acetyl-alpha-D-galactosamine 1-phosphate <=> Diphosphate + UDP-N-acetyl-D-galactosamine (R10183, EC 2.7.7.83). Catalysed by UDP-N-acetylglucosamine diphosphorylase / glucose-1-phosphate thymidylyltransferase / UDP-N-acetylgalactosamine diphosphorylase / glucosamine-1-phosphate N-acetyltransferase / galactosamine-1-phosphate N-acetyltransferase: Natgr_3335.

[Reaction sequence 3 (genes listed for only part of it)]
(1) alpha-D-Glucose => alpha-D-Glucose 6-phosphate. ATP + alpha-D-Glucose <=> ADP + alpha-D-Glucose 6-phosphate (R01786, EC 2.7.1.2). Catalysed by glucokinase: Natgr_0459.
(2) alpha-D-Glucose 6-phosphate => D-Glucose 1-phosphate. D-Glucose 1-phosphate <=> alpha-D-Glucose 6-phosphate (R00959, EC 5.4.2.2). Catalysed by phosphomannomutase / phosphoglucomutase: Natgr_1689.
(3) D-Glucose 1-phosphate => UDP-glucose. Reaction R00289. No gene is listed for this step.

[Further reactions]
  D-Glucose 1-phosphate => dTDP-glucose. dTTP + D-Glucose 1-phosphate <=> Diphosphate + dTDP-glucose (R02328, EC 2.7.7.24). Catalysed by glucose-1-phosphate thymidylyltransferase: Natgr_0914, Natgr_2230, Natgr_2894; UDP-N-acetylglucosamine diphosphorylase / glucose-1-phosphate thymidylyltransferase / UDP-N-acetylgalactosamine diphosphorylase / glucosamine-1-phosphate N-acetyltransferase / galactosamine-1-phosphate N-acetyltransferase: Natgr_3335.
  D-Mannose 6-phosphate <=> D-Mannose 1-phosphate (R01818, EC 5.4.2.8). Catalysed by phosphomannomutase / phosphoglucomutase: Natgr_1689.
  N-Acetylmuramic acid 6-phosphate => N-Acetylmuramate. N-Acetylmuramic acid 6-phosphate + H2O <=> N-Acetylmuramate + Orthophosphate (R11785, EC 3.1.3.105). Catalysed by N-acetyl-D-muramate 6-phosphate phosphatase: Natgr_2787.
  UDP-glucose => UDP-glucuronate. UDP-glucose + H2O + 2 NAD+ <=> UDP-glucuronate + 2 NADH + 2 H+ (R00286, EC 1.1.1.22). Catalysed by UDPglucose 6-dehydrogenase: Natgr_2229.
  UDP-N-acetyl-alpha-D-glucosamine <=> UDP-N-acetyl-D-mannosamine (R00420, EC 5.1.3.14). Catalysed by UDP-N-acetylglucosamine 2-epimerase (non-hydrolysing): Natgr_0273.
  UDP-glucose <=> UDP-alpha-D-galactose (R00291, EC 5.1.3.2). Catalysed by UDP-glucose 4-epimerase: Natgr_2994.
  alpha-D-Glucose 6-phosphate <=> D-Fructose 6-phosphate (R13199, EC 5.3.1.9). Catalysed by glucose-6-phosphate isomerase: Natgr_1014.

This pathway is Biosynthesis of nucleotide sugars - Natronobacterium gregoryi.
KEGG pathway nge01250
Class: Pathway map

[Modules complete in this genome]
  UDP-GlcNAc biosynthesis, prokaryotes, Fru-6P => UDP-GlcNAc (M00909)
